A KEGG organism pathway
Organism: Streptomyces noursei ATCC 11455 (Prokaryotes > Bacteria > Actinomycetota > Streptomyces) (part 3 of 3)
Genes are placed on KEGG's reference pathway by orthology. The organism may not use every step.

Further reactions:
myo-Inositol <=> 2,4,6/3,5-Pentahydroxycyclohexanone. myo-Inositol + NAD+ <=> 2,4,6/3,5-Pentahydroxycyclohexanone + NADH + H+ (R01183, EC 1.1.1.18). Catalysed by myo-inositol 2-dehydrogenase / D-chiro-inositol 1-dehydrogenase: SNOUR_26650, iolG (SNOUR_26680).
2,4,6/3,5-Pentahydroxycyclohexanone <=> 3D-3,5/4-Trihydroxycyclohexane-1,2-dione. 2,4,6/3,5-Pentahydroxycyclohexanone <=> 3D-3,5/4-Trihydroxycyclohexane-1,2-dione + H2O (R02782, EC 4.2.1.44). Catalysed by inosose dehydratase: SNOUR_26685.
3D-3,5/4-Trihydroxycyclohexane-1,2-dione <=> 5-Deoxy-D-glucuronate. 3D-3,5/4-Trihydroxycyclohexane-1,2-dione + H2O <=> 5-Deoxy-D-glucuronate (R08603, EC 3.7.1.22). Catalysed by 3D-(3,5/4)-trihydroxycyclohexane-1,2-dione acylhydrolase (decyclizing): SNOUR_26705.
5-Deoxy-D-glucuronate <=> 2-Deoxy-5-keto-D-gluconic acid (R08503, EC 5.3.1.30). Catalysed by 5-deoxy-glucuronate isomerase: SNOUR_26700.
2-Deoxy-5-keto-D-gluconic acid <=> 2-Deoxy-5-keto-D-gluconic acid 6-phosphate. 2-Deoxy-5-keto-D-gluconic acid + ATP <=> 2-Deoxy-5-keto-D-gluconic acid 6-phosphate + ADP (R05661, EC 2.7.1.92). Catalysed by 5-dehydro-2-deoxygluconokinase: SNOUR_26690.
Benzoyl phosphate <=> Benzoate. Benzoyl phosphate + H2O <=> Benzoate + Orthophosphate (R01421, EC 3.6.1.7). Catalysed by acylphosphatase: SNOUR_13725, SNOUR_39350.
Cholesterol <=> Cholest-4-en-3-one. Cholesterol + Oxygen <=> Cholest-4-en-3-one + Hydrogen peroxide (R01459, EC 1.1.3.6). Catalysed by cholesterol oxidase: SNOUR_17525, SNOUR_39765, choA (SNOUR_41440).
Cholest-4-en-3-one <=> Delta4-Dafachronic acid. Cholest-4-en-3-one + 6 Reduced ferredoxin + 6 H+ + 3 Oxygen <=> Delta4-Dafachronic acid + 6 Oxidized ferredoxin + 4 H2O (R11357, EC 1.14.15.29). Catalysed by cholest-4-en-3-one 26-monooxygenase: cyp125 (SNOUR_28615).
Delta4-Dafachronic acid <=> (25S)-3-Oxocholest-4-en-26-oyl-CoA. ATP + Delta4-Dafachronic acid + CoA <=> AMP + Diphosphate + (25S)-3-Oxocholest-4-en-26-oyl-CoA (R10770, EC 6.2.1.42). Catalysed by 3-oxocholest-4-en-26-oate---CoA ligase: fadD19 (SNOUR_34120).
(25S)-3-Oxocholest-4-en-26-oyl-CoA <=> 3-Oxocholest-4,24-dien-26-oyl-CoA. (25S)-3-Oxocholest-4-en-26-oyl-CoA + Acceptor <=> 3-Oxocholest-4,24-dien-26-oyl-CoA + Reduced acceptor (R13463, EC 1.3.99.-). Catalysed by 3-oxocholest-4-en-26-oyl-CoA dehydrogenase alpha subunit: SNOUR_20350, SNOUR_34050; 3-oxocholest-4-en-26-oyl-CoA dehydrogenase beta subunit: SNOUR_20340, SNOUR_21440.
(25R)-3-Oxocholest-4-en-26-oate <=> (25R)-3-Oxocholest-4-en-26-oyl-CoA. (25R)-3-Oxocholest-4-en-26-oate + ATP + CoA <=> (25R)-3-Oxocholest-4-en-26-oyl-CoA + AMP + Diphosphate (R13461, EC 6.2.1.42). Catalysed by 3-oxocholest-4-en-26-oate---CoA ligase: fadD19.
Pyridoxine <=> Pyridoxal. Pyridoxine + NADP+ <=> Pyridoxal + NADPH + H+ (R01708, EC 1.1.1.65). Catalysed by pyridoxine 4-dehydrogenase: SNOUR_07190, SNOUR_09865, SNOUR_16445, SNOUR_27950.
Pyridoxamine <=> Pyridoxal. Pyridoxamine + H2O + Oxygen <=> Pyridoxal + Ammonia + Hydrogen peroxide (R01710, EC 1.4.3.5). Catalysed by pyridoxamine 5'-phosphate oxidase: pdxH (SNOUR_17665), SNOUR_23665.
Pyridoxine <=> Pyridoxal. Pyridoxine + Oxygen <=> Pyridoxal + Hydrogen peroxide (R01711, EC 1.4.3.5). Catalysed by pyridoxamine 5'-phosphate oxidase: pdxH, SNOUR_23665.
L-Homoserine <=> O-Phospho-L-homoserine. ATP + L-Homoserine <=> ADP + O-Phospho-L-homoserine (R01771, EC 2.7.1.39). Catalysed by homoserine kinase: thrB (SNOUR_14830).
O-Phospho-L-homoserine <=> L-Threonine. O-Phospho-L-homoserine + H2O <=> L-Threonine + Orthophosphate (R01466, EC 4.2.3.1). Catalysed by threonine synthase: thrC (SNOUR_14835), SNOUR_18035.
L-Threonine <=> Glycine. L-Threonine <=> Glycine + Acetaldehyde (R00751, EC 4.1.2.48). Catalysed by threonine aldolase: ltaE (SNOUR_33360), SNOUR_37535.
L-Homoserine <=> L-Aspartate 4-semialdehyde. L-Homoserine + NAD+ <=> L-Aspartate 4-semialdehyde + NADH + H+ (R01773, EC 1.1.1.3). Catalysed by homoserine dehydrogenase: hom (SNOUR_14840).
L-Homoserine <=> L-Aspartate 4-semialdehyde. L-Homoserine + NADP+ <=> L-Aspartate 4-semialdehyde + NADPH + H+ (R01775, EC 1.1.1.3). Catalysed by homoserine dehydrogenase: hom.
3-[(3aS,4S,7aS)-7a-Methyl-1,5-dioxo-octahydro-1H-inden-4-yl]propanoate <=> 3-[(3aS,4S,7aS)-7a-Methyl-1,5-dioxo-octahydro-1H-inden-4-yl]propanoyl-CoA. ATP + 3-[(3aS,4S,7aS)-7a-Methyl-1,5-dioxo-octahydro-1H-inden-4-yl]propanoate + CoA <=> AMP + Diphosphate + 3-[(3aS,4S,7aS)-7a-Methyl-1,5-dioxo-octahydro-1H-inden-4-yl]propanoyl-CoA (R10769, EC 6.2.1.41). Catalysed by HIP---CoA ligase: SNOUR_23725.
3-[(3aS,4S,7aS)-7a-Methyl-1,5-dioxo-octahydro-1H-inden-4-yl]propanoyl-CoA <=> 3-[(3aS,4S,5R,7aS)-5-Hydroxy-7a-methyl-1-oxooctahydro-1H-inden-4-yl]propanoyl-CoA (R13475, EC 1.1.-.-). Catalysed by hydroxylacyl dehydrogenase: SNOUR_05135.
Pectate <=> Digalacturonate. Pectate + H2O <=> Digalacturonate + Pectate (R02360, EC 3.2.1.15). Catalysed by polygalacturonase: pglA (SNOUR_34710).
Pectate <=> 4-(4-Deoxy-alpha-D-gluc-4-enuronosyl)-D-galacturonate. Pectate <=> 4-(4-Deoxy-alpha-D-gluc-4-enuronosyl)-D-galacturonate + Pectate (R02361, EC 4.2.2.2). Catalysed by pectate lyase: pel (SNOUR_42125).
N-Succinyl-LL-2,6-diaminoheptanedioate <=> LL-2,6-Diaminoheptanedioate. N-Succinyl-LL-2,6-diaminoheptanedioate + H2O <=> Succinate + LL-2,6-Diaminoheptanedioate (R02734, EC 3.5.1.18). Catalysed by succinyl-diaminopimelate desuccinylase: dapE (SNOUR_15790).
LL-2,6-Diaminoheptanedioate <=> meso-2,6-Diaminoheptanedioate (R02735, EC 5.1.1.7). Catalysed by diaminopimelate epimerase: dapF (SNOUR_12820).
meso-2,6-Diaminoheptanedioate <=> L-Lysine. meso-2,6-Diaminoheptanedioate <=> L-Lysine + CO2 (R00451, EC 4.1.1.20). Catalysed by diaminopimelate decarboxylase: SNOUR_04925, SNOUR_14845, SNOUR_20540, SNOUR_25005.
L-Fuculose 1-phosphate <=> (S)-Lactaldehyde + Glycerone phosphate. L-Fuculose 1-phosphate <=> Glycerone phosphate + (S)-Lactaldehyde (R02262, EC 4.1.2.17). Catalysed by L-fuculose-phosphate aldolase: SNOUR_30985.
D-Fructose <=> D-Fructose 1-phosphate. Protein N(pi)-phospho-L-histidine + D-Fructose <=> Protein histidine + D-Fructose 1-phosphate (R03232, EC 2.7.1.202). Catalysed by fructose PTS system EIIBC or EIIC component: SNOUR_24280.
2-Carboxy-2,5-dihydro-5-oxofuran-2-acetate <=> 3-Carboxy-cis,cis-muconate (R03307, EC 5.5.1.2). Catalysed by 3-carboxy-cis,cis-muconate cycloisomerase: SNOUR_39680.
2-Carboxy-2,5-dihydro-5-oxofuran-2-acetate <=> 2-Oxo-2,3-dihydrofuran-5-acetate. 2-Carboxy-2,5-dihydro-5-oxofuran-2-acetate <=> 2-Oxo-2,3-dihydrofuran-5-acetate + CO2 (R03470, EC 4.1.1.44). Catalysed by 4-carboxymuconolactone decarboxylase: SNOUR_06825; 3-oxoadipate enol-lactonase / 4-carboxymuconolactone decarboxylase: SNOUR_10990.
D-Allose 6-phosphate <=> D-Allulose 6-phosphate (R09030, EC 5.3.1.6). Catalysed by ribose 5-phosphate isomerase B: rpiB.
3-Hydroxy-3-(4-methylpent-3-en-1-yl)glutaryl-CoA <=> 7-Methyl-3-oxo-6-octenoyl-CoA. 3-Hydroxy-3-(4-methylpent-3-en-1-yl)glutaryl-CoA <=> 7-Methyl-3-oxo-6-octenoyl-CoA + Acetate (R08090, EC 4.1.3.4). Catalysed by hydroxymethylglutaryl-CoA lyase: SNOUR_26455.
7-Methyl-3-oxo-6-octenoyl-CoA <=> 5-Methylhex-4-enoyl-CoA + Acetyl-CoA. 7-Methyl-3-oxo-6-octenoyl-CoA + CoA <=> 5-Methylhex-4-enoyl-CoA + Acetyl-CoA (R08091, EC 2.3.1.16). Catalysed by acetyl-CoA acyltransferase: SNOUR_05125, SNOUR_11955, SNOUR_28620, scp2.
(2E)-5-Methylhexa-2,4-dienoyl-CoA <=> 3-Hydroxy-5-methylhex-4-enoyl-CoA. (2E)-5-Methylhexa-2,4-dienoyl-CoA + H2O <=> 3-Hydroxy-5-methylhex-4-enoyl-CoA (R08093, EC 4.2.1.17). Catalysed by enoyl-CoA hydratase: SNOUR_09735, SNOUR_14405; 3-hydroxyacyl-CoA dehydrogenase / enoyl-CoA hydratase / 3-hydroxybutyryl-CoA epimerase: SNOUR_09060.
3-Hydroxy-5-methylhex-4-enoyl-CoA <=> 5-Methyl-3-oxo-4-hexenoyl-CoA. 3-Hydroxy-5-methylhex-4-enoyl-CoA + NAD+ <=> 5-Methyl-3-oxo-4-hexenoyl-CoA + NADH + H+ (R08094, EC 1.1.1.35). Catalysed by 3-hydroxyacyl-CoA dehydrogenase / enoyl-CoA hydratase / 3-hydroxybutyryl-CoA epimerase: SNOUR_09060.
5-Methyl-3-oxo-4-hexenoyl-CoA <=> 3-Methylcrotonyl-CoA. 5-Methyl-3-oxo-4-hexenoyl-CoA + CoA <=> 3-Methylcrotonyl-CoA + Acetyl-CoA (R08095, EC 2.3.1.16). Catalysed by acetyl-CoA acyltransferase: SNOUR_05125, SNOUR_11955, SNOUR_28620, scp2.
O-Phospho-L-serine <=> 3-Phosphonooxypyruvate. O-Phospho-L-serine + 2-Oxoglutarate <=> 3-Phosphonooxypyruvate + L-Glutamate (R04173, EC 2.6.1.52). Catalysed by phosphoserine aminotransferase: serC (SNOUR_17770).
2,3,4,5-Tetrahydrodipicolinate <=> (2S,4S)-4-Hydroxy-2,3,4,5-tetrahydrodipicolinate. 2,3,4,5-Tetrahydrodipicolinate + NAD+ + H2O <=> (2S,4S)-4-Hydroxy-2,3,4,5-tetrahydrodipicolinate + NADH + H+ (R04198, EC 1.17.1.8). Catalysed by 4-hydroxy-tetrahydrodipicolinate reductase: dapB (SNOUR_13105).
2,3,4,5-Tetrahydrodipicolinate <=> (2S,4S)-4-Hydroxy-2,3,4,5-tetrahydrodipicolinate. 2,3,4,5-Tetrahydrodipicolinate + NADP+ + H2O <=> (2S,4S)-4-Hydroxy-2,3,4,5-tetrahydrodipicolinate + NADPH + H+ (R04199, EC 1.17.1.8). Catalysed by 4-hydroxy-tetrahydrodipicolinate reductase: dapB.
Protoanemonin <=> cis-Acetylacrylate. Protoanemonin + H2O <=> cis-Acetylacrylate (R05510, EC 3.1.1.45). Catalysed by carboxymethylenebutenolidase: SNOUR_03930.
2,3,4,5-Tetrahydrodipicolinate <=> N-Succinyl-2-L-amino-6-oxoheptanedioate. Succinyl-CoA + 2,3,4,5-Tetrahydrodipicolinate + H2O <=> CoA + N-Succinyl-2-L-amino-6-oxoheptanedioate (R04365, EC 2.3.1.117). Catalysed by 2,3,4,5-tetrahydropyridine-2,6-dicarboxylate N-succinyltransferase: dapD (SNOUR_30790).
N-Succinyl-LL-2,6-diaminoheptanedioate <=> N-Succinyl-2-L-amino-6-oxoheptanedioate. N-Succinyl-LL-2,6-diaminoheptanedioate + 2-Oxoglutarate <=> N-Succinyl-2-L-amino-6-oxoheptanedioate + L-Glutamate (R04475, EC 2.6.1.17). Catalysed by acetylornithine/N-succinyldiaminopimelate aminotransferase: argD (SNOUR_32570), SNOUR_40885; N-succinyldiaminopimelate aminotransferase: dapC (SNOUR_22075).
cis-4-Carboxymethylenebut-2-en-4-olide <=> 2-Maleylacetate. cis-4-Carboxymethylenebut-2-en-4-olide + H2O <=> 2-Maleylacetate (R03893, EC 3.1.1.45). Catalysed by carboxymethylenebutenolidase: SNOUR_03930.
Parathion <=> Paraoxon. Parathion + [Reduced NADPH---hemoprotein reductase] + Oxygen <=> Paraoxon + [Oxidized NADPH---hemoprotein reductase] + Sulfur + H2O (R05259, EC 1.14.14.1). Catalysed by cytochrome P450 / NADPH-cytochrome P450 reductase: SNOUR_08440.
1,2-Dichloroethane <=> 2-Chloroethanol. 1,2-Dichloroethane + H2O <=> 2-Chloroethanol + Hydrochloric acid (R05284, EC 3.8.1.5). Catalysed by haloalkane dehalogenase: dhmA2 (SNOUR_37320).
Chloroacetaldehyde <=> Chloroacetic acid. Chloroacetaldehyde + NAD+ + H2O <=> Chloroacetic acid + NADH + H+ (R05286, EC 1.2.1.3). Catalysed by aldehyde dehydrogenase (NAD+): SNOUR_02060, SNOUR_03305, dhaS, yfmT, SNOUR_28660, SNOUR_31775.
Chloroacetic acid <=> Glycolate. Chloroacetic acid + H2O <=> Glycolate + Hydrochloric acid (R05287, EC 3.8.1.2). Catalysed by 2-haloacid dehalogenase: SNOUR_39610.
trans-1,3-Dichloropropene <=> trans-3-Chloro-2-propene-1-ol. trans-1,3-Dichloropropene + H2O <=> trans-3-Chloro-2-propene-1-ol + Hydrochloric acid (R05367, EC 3.8.1.5). Catalysed by haloalkane dehalogenase: dhmA2.
trans-3-Chloro-2-propene-1-ol <=> trans-3-Chloroallyl aldehyde. trans-3-Chloro-2-propene-1-ol + NAD+ <=> trans-3-Chloroallyl aldehyde + NADH + H+ (R05233, EC 1.1.1.1). Catalysed by S-(hydroxymethyl)glutathione dehydrogenase / alcohol dehydrogenase: SNOUR_28775, SNOUR_31780; alcohol dehydrogenase, propanol-preferring: adhA.
trans-3-Chloroallyl aldehyde <=> trans-3-Chloroacrylic acid. trans-3-Chloroallyl aldehyde + H2O <=> trans-3-Chloroacrylic acid + 2 H+ (R05237, EC 1.2.1.3). Catalysed by aldehyde dehydrogenase (NAD+): SNOUR_02060, SNOUR_03305, dhaS, yfmT, SNOUR_28660, SNOUR_31775.
cis-1,3-Dichloropropene <=> cis-3-Chloro-2-propene-1-ol. cis-1,3-Dichloropropene + H2O <=> cis-3-Chloro-2-propene-1-ol + Hydrochloric acid (R05368, EC 3.8.1.5). Catalysed by haloalkane dehalogenase: dhmA2.
cis-3-Chloro-2-propene-1-ol <=> cis-3-Chloroallyl aldehyde. cis-3-Chloro-2-propene-1-ol + NAD+ <=> cis-3-Chloroallyl aldehyde + NADH + H+ (R05234, EC 1.1.1.1). Catalysed by S-(hydroxymethyl)glutathione dehydrogenase / alcohol dehydrogenase: SNOUR_28775, SNOUR_31780; alcohol dehydrogenase, propanol-preferring: adhA.
cis-3-Chloroallyl aldehyde <=> cis-3-Chloroacrylic acid. cis-3-Chloroallyl aldehyde + H2O <=> cis-3-Chloroacrylic acid + 2 H+ (R05238, EC 1.2.1.3). Catalysed by aldehyde dehydrogenase (NAD+): SNOUR_02060, SNOUR_03305, dhaS, yfmT, SNOUR_28660, SNOUR_31775.
1,3,4,6-Tetrachloro-1,4-cyclohexadiene <=> 2,4,5-Trichloro-2,5-cyclohexadiene-1-ol. 1,3,4,6-Tetrachloro-1,4-cyclohexadiene + H2O <=> 2,4,5-Trichloro-2,5-cyclohexadiene-1-ol + Hydrochloric acid (R05369, EC 3.8.1.5). Catalysed by haloalkane dehalogenase: dhmA2.
2,4,5-Trichloro-2,5-cyclohexadiene-1-ol <=> 2,5-Dichloro-2,5-cyclohexadiene-1,4-diol. 2,4,5-Trichloro-2,5-cyclohexadiene-1-ol + H2O <=> 2,5-Dichloro-2,5-cyclohexadiene-1,4-diol + Hydrochloric acid (R05370, EC 3.8.1.5). Catalysed by haloalkane dehalogenase: dhmA2.
Benzoylacetyl-CoA <=> Benzoyl-CoA. Benzoylacetyl-CoA + CoA <=> Benzoyl-CoA + Acetyl-CoA (R05506, EC 2.3.1.16). Catalysed by acetyl-CoA acyltransferase: SNOUR_05125, SNOUR_11955, SNOUR_28620, scp2.
3-(3-Hydroxyphenyl)propanoic acid <=> 3-(2,3-Dihydroxyphenyl)propanoate. 3-(3-Hydroxyphenyl)propanoic acid + Oxygen + NADH + H+ <=> 3-(2,3-Dihydroxyphenyl)propanoate + H2O + NAD+ (R06786, EC 1.14.13.127). Catalysed by 3-(3-hydroxy-phenyl)propionate hydroxylase: SNOUR_12895.
Phenylpropanoate <=> cis-3-(Carboxy-ethyl)-3,5-cyclo-hexadiene-1,2-diol. Phenylpropanoate + Oxygen + NADH + H+ <=> cis-3-(Carboxy-ethyl)-3,5-cyclo-hexadiene-1,2-diol + NAD+ (R06782, EC 1.14.12.19). Catalysed by 3-phenylpropionate/trans-cinnamate dioxygenase ferredoxin reductase component: SNOUR_18700, SNOUR_28015, SNOUR_29825, fprA, SNOUR_39060; 3-phenylpropionate/trans-cinnamate dioxygenase ferredoxin component: SNOUR_30755, SNOUR_35715.
cis-2-Chloro-4-carboxymethylenebut-2-en-1,4-olide <=> 2-Chloromaleylacetate. cis-2-Chloro-4-carboxymethylenebut-2-en-1,4-olide + H2O <=> 2-Chloromaleylacetate (R05511, EC 3.1.1.45). Catalysed by carboxymethylenebutenolidase: SNOUR_03930.
trans-4-Carboxymethylenebut-2-en-4-olide <=> 2-Maleylacetate. trans-4-Carboxymethylenebut-2-en-4-olide + H2O <=> 2-Maleylacetate (R06838, EC 3.1.1.45). Catalysed by carboxymethylenebutenolidase: SNOUR_03930.
2,5-Dichloro-carboxymethylenebut-2-en-4-olide <=> 2,5-Dichloro-4-oxohex-2-enedioate. 2,5-Dichloro-carboxymethylenebut-2-en-4-olide + H2O <=> 2,5-Dichloro-4-oxohex-2-enedioate (R06835, EC 3.1.1.45). Catalysed by carboxymethylenebutenolidase: SNOUR_03930.
1-Hydroxymethylnaphthalene <=> 1-Naphthaldehyde. 1-Hydroxymethylnaphthalene + NAD+ <=> 1-Naphthaldehyde + NADH + H+ (R06917, EC 1.1.1.1). Catalysed by S-(hydroxymethyl)glutathione dehydrogenase / alcohol dehydrogenase: SNOUR_28775, SNOUR_31780; alcohol dehydrogenase, propanol-preferring: adhA.
(2-Naphthyl)methanol <=> 2-Naphthaldehyde. (2-Naphthyl)methanol + NAD+ <=> 2-Naphthaldehyde + NADH + H+ (R06927, EC 1.1.1.1). Catalysed by S-(hydroxymethyl)glutathione dehydrogenase / alcohol dehydrogenase: SNOUR_28775, SNOUR_31780; alcohol dehydrogenase, propanol-preferring: adhA.
2-Phenylacetamide <=> Phenylacetic acid. 2-Phenylacetamide + H2O <=> Phenylacetic acid + Ammonia (R02540, EC 3.5.1.4). Catalysed by amidase: amiA2, SNOUR_31815, SNOUR_36665, SNOUR_38720, bam.
beta-1,2,3,4,5,6-Hexachlorocyclohexane <=> beta-2,3,4,5,6-Pentachlorocyclohexanol. beta-1,2,3,4,5,6-Hexachlorocyclohexane + H2O <=> beta-2,3,4,5,6-Pentachlorocyclohexanol + Hydrochloric acid (R07669, EC 3.8.1.5). Catalysed by haloalkane dehalogenase: dhmA2.
beta-2,3,4,5,6-Pentachlorocyclohexanol <=> beta-2,3,5,6-Tetrachloro-1,4-cyclohexanediol. beta-2,3,4,5,6-Pentachlorocyclohexanol + H2O <=> beta-2,3,5,6-Tetrachloro-1,4-cyclohexanediol + Hydrochloric acid (R07670, EC 3.8.1.5). Catalysed by haloalkane dehalogenase: dhmA2.
Thiobenzamide <=> Thiobenzamide S-oxide. Thiobenzamide + Oxygen + NADPH + H+ <=> Thiobenzamide S-oxide + NADP+ + H2O (R07836, EC 1.14.13.-). Catalysed by monooxygenase: ethA (SNOUR_38025).
Thiobenzamide S-oxide <=> Thiobenzamide S,S-dioxide. Thiobenzamide S-oxide + NADPH + H+ + Oxygen <=> Thiobenzamide S,S-dioxide + NADP+ + H2O (R07837, EC 1.14.13.-). Catalysed by monooxygenase: ethA.
Benzamide <=> Benzoate. Benzamide + H2O <=> Benzoate + Ammonia (R05590, EC 3.5.1.4). Catalysed by amidase: amiA2, SNOUR_31815, SNOUR_36665, SNOUR_38720, bam.
Trinitrotoluene <=> 4-Hydroxylamino-2,6-dinitrotoluene. Trinitrotoluene + 2 NADPH + 2 H+ <=> 4-Hydroxylamino-2,6-dinitrotoluene + 2 NADP+ + H2O (R08014, EC 1.-.-.-). Catalysed by N-ethylmaleimide reductase: SNOUR_30885, nemA (SNOUR_33295).
2,4-Diamino-6-nitrotoluene <=> 2,4-Diamino-6-hydroxylaminotoluene (R08034, EC 1.12.99.6). Catalysed by hydrogenase large subunit: SNOUR_05415; hydrogenase small subunit: SNOUR_05420.
Trinitrotoluene <=> 4-Hydroxylamino-2,6-dinitrotoluene. Trinitrotoluene + 2 NADH + 2 H+ <=> 4-Hydroxylamino-2,6-dinitrotoluene + 2 NAD+ + H2O (R08017, EC 1.-.-.-). Catalysed by N-ethylmaleimide reductase: SNOUR_30885, nemA.
Trinitrotoluene <=> 2-Hydroxylamino-4,6-dinitrotoluene. Trinitrotoluene + 2 NADH + 2 H+ <=> 2-Hydroxylamino-4,6-dinitrotoluene + 2 NAD+ + H2O (R08042, EC 1.-.-.-). Catalysed by N-ethylmaleimide reductase: SNOUR_30885, nemA.
5-Fluoromuconolactone <=> 2-Maleylacetate. 5-Fluoromuconolactone + H2O <=> 2-Maleylacetate + Hydrofluoric acid (R08120, EC 3.1.1.45). Catalysed by carboxymethylenebutenolidase: SNOUR_03930.
4-Fluoromuconolactone <=> 2-Maleylacetate. 4-Fluoromuconolactone + H2O <=> 2-Maleylacetate + Hydrofluoric acid (R08121, EC 3.1.1.45). Catalysed by carboxymethylenebutenolidase: SNOUR_03930.
L-Fucose <=> L-Fucono-1,5-lactone. L-Fucose + NAD+ <=> L-Fucono-1,5-lactone + NADH + H+ (R08926, EC 1.1.1.122). Catalysed by D-threo-aldose 1-dehydrogenase: SNOUR_32080.
L-Fucono-1,5-lactone <=> L-Fuconate. L-Fucono-1,5-lactone + H2O <=> L-Fuconate (R10689, EC 3.1.1.120). Catalysed by L-fucono-1,5-lactonase: SNOUR_32085.
L-Fuconate <=> 2-Dehydro-3-deoxy-L-fuconate. L-Fuconate <=> 2-Dehydro-3-deoxy-L-fuconate + H2O (R03688, EC 4.2.1.68). Catalysed by L-fuconate dehydratase: SNOUR_32055.
2,3,5-Trichlorodienelactone <=> 2,3,5-Trichloromaleylacetate. 2,3,5-Trichlorodienelactone + H2O <=> 2,3,5-Trichloromaleylacetate (R09136, EC 3.1.1.45). Catalysed by carboxymethylenebutenolidase: SNOUR_03930.
3-Chloro-2-methyldienelactone <=> 3-Chloro-2-methylmaleylacetate. 3-Chloro-2-methyldienelactone + H2O <=> 3-Chloro-2-methylmaleylacetate (R09220, EC 3.1.1.45). Catalysed by carboxymethylenebutenolidase: SNOUR_03930.
2-Chloro-5-methyl-cis-dienelactone <=> 2-Chloro-5-methylmaleylacetate. 2-Chloro-5-methyl-cis-dienelactone + H2O <=> 2-Chloro-5-methylmaleylacetate (R09222, EC 3.1.1.45). Catalysed by carboxymethylenebutenolidase: SNOUR_03930.
1D-chiro-Inositol <=> 1-Keto-D-chiro-inositol. 1D-chiro-Inositol + NAD+ <=> 1-Keto-D-chiro-inositol + NADH + H+ (R09951, EC 1.1.1.369). Catalysed by myo-inositol 2-dehydrogenase / D-chiro-inositol 1-dehydrogenase: SNOUR_26650, iolG.
Methanesulfonic acid <=> Sulfite. Methanesulfonic acid + Reduced FMN + Oxygen <=> FMN + Sulfite + H2O + Formaldehyde (R10206, EC 1.14.14.34, 1.14.14.5). Catalysed by FMN reductase: SNOUR_09555; alkanesulfonate monooxygenase: ssuD1 (SNOUR_08035), SNOUR_32260.
2-Aminoethylphosphonate <=> Phosphonoacetaldehyde. 2-Aminoethylphosphonate + Oxygen + H2O <=> Phosphonoacetaldehyde + Ammonia + Hydrogen peroxide (R13389, EC 1.5.3.27). Catalysed by 2-(methylaminoethyl)phosphonate oxidase: SNOUR_26145.
3,24-Dioxocholest-4-en-26-oyl-CoA <=> 3-Oxochol-4-en-24-oyl-CoA. 3,24-Dioxocholest-4-en-26-oyl-CoA + CoA <=> 3-Oxochol-4-en-24-oyl-CoA + Propanoyl-CoA (R13467, EC 2.3.1.16). Catalysed by acetyl-CoA acyltransferase: SNOUR_05125, SNOUR_11955, SNOUR_28620, scp2.
(22S)-Hydroxy-3-oxochol-4-en-24-oyl-CoA <=> 3,22-Dioxochol-4-en-24-oyl-CoA. (22S)-Hydroxy-3-oxochol-4-en-24-oyl-CoA + NAD+ <=> 3,22-Dioxochol-4-en-24-oyl-CoA + NADH + H+ (R13470, EC 1.1.1.-). Catalysed by (22S)-hydroxy-3-oxochol-4-en-24-oyl-CoA dehydrogenase: SNOUR_28780.
3,22-Dioxochol-4-en-24-oyl-CoA <=> 3-Oxopregnene-20-carboxyl-CoA. 3,22-Dioxochol-4-en-24-oyl-CoA + CoA <=> 3-Oxopregnene-20-carboxyl-CoA + Acetyl-CoA (R13471, EC 2.3.1.16). Catalysed by acetyl-CoA acyltransferase: SNOUR_05125, SNOUR_11955, SNOUR_28620, scp2.
3-Oxo-4,17-pregnadiene-20-carboxyl-CoA <=> 17-Hydroxy-3-oxo-4-pregnene-20-carboxyl-CoA. 3-Oxo-4,17-pregnadiene-20-carboxyl-CoA + H2O <=> 17-Hydroxy-3-oxo-4-pregnene-20-carboxyl-CoA (R13473, EC 4.2.1.-). Catalysed by 3-oxo-4,17-pregnadiene-20-carboxyl-CoA hydratase alpha subunit: SNOUR_20345; 3-oxo-4,17-pregnadiene-20-carboxyl-CoA hydratase beta subunit: SNOUR_20335.
17-Hydroxy-3-oxo-4-pregnene-20-carboxyl-CoA <=> Androstenedione. 17-Hydroxy-3-oxo-4-pregnene-20-carboxyl-CoA <=> Androstenedione + Propanoyl-CoA (R13474, EC 4.1.3.-). Catalysed by 17-hydroxy-3-oxo-4-pregnene-20-carboxyl-CoA lyase: SNOUR_20330.
(2E)-3-[(3aS,4S,5R,7aS)-5-Hydroxy-7a-methyl-1-oxooctahydro-1H-inden-4-yl]prop-2-enoyl-CoA <=> 3-[(3aS,4S,5R,7aS)-5-Hydroxy-7a-methyl-1-oxooctahydro-1H-inden-4-yl]-3-hydroxypropanoyl-CoA. (2E)-3-[(3aS,4S,5R,7aS)-5-Hydroxy-7a-methyl-1-oxooctahydro-1H-inden-4-yl]prop-2-enoyl-CoA + H2O <=> 3-[(3aS,4S,5R,7aS)-5-Hydroxy-7a-methyl-1-oxooctahydro-1H-inden-4-yl]-3-hydroxypropanoyl-CoA (R13477, EC 4.2.1.-). Catalysed by enoyl-CoA hydratase: SNOUR_31805, SNOUR_39690.
3-[(3aS,4S,5R,7aS)-5-Hydroxy-7a-methyl-1-oxooctahydro-1H-inden-4-yl]-3-oxopropanoyl-CoA <=> (3aS,4S,5R,7aS)-5-Hydroxy-7a-methyl-1-oxooctahydro-1H-indene-4-carboxyl-CoA + Acetyl-CoA. 3-[(3aS,4S,5R,7aS)-5-Hydroxy-7a-methyl-1-oxooctahydro-1H-inden-4-yl]-3-oxopropanoyl-CoA + CoA <=> (3aS,4S,5R,7aS)-5-Hydroxy-7a-methyl-1-oxooctahydro-1H-indene-4-carboxyl-CoA + Acetyl-CoA (R13479, EC 2.3.1.16). Catalysed by acetyl-CoA acyltransferase: SNOUR_05125, SNOUR_11955, SNOUR_28620, scp2.
(3aS,4S,5R,7aS)-5-Hydroxy-7a-methyl-1-oxooctahydro-1H-indene-4-carboxyl-CoA <=> (7aS)-7a-Methyl-1,5-dioxo-2,3,5,6,7,7a-hexahydro-1H-indene-4-carboxyl-CoA (R13480). Catalysed by hydroxylacyl dehydrogenase: SNOUR_05135; acyl-CoA dehydrogenase: SNOUR_05115.
(3R)-2-(2-carboxyethyl)-3-methyl-6-oxocyclohex-1-ene-1-carboxyl-CoA <=> 9-Carboxy-6-methyl-3,7-dioxononanoyl-CoA. (3R)-2-(2-carboxyethyl)-3-methyl-6-oxocyclohex-1-ene-1-carboxyl-CoA + H2O <=> 9-Carboxy-6-methyl-3,7-dioxononanoyl-CoA (R13482, EC 4.1.-.-). Catalysed by COCHEA-CoA hydrolase alpha subunit: SNOUR_05105; COCHEA-CoA hydrolase beta subunit: SNOUR_05110.
9-Carboxy-6-methyl-3,7-dioxononanoyl-CoA <=> 7-Carboxy-4-methyl-5-oxoheptanoyl-CoA. 9-Carboxy-6-methyl-3,7-dioxononanoyl-CoA + CoA <=> 7-Carboxy-4-methyl-5-oxoheptanoyl-CoA + Acetyl-CoA (R13483, EC 2.3.1.16). Catalysed by acetyl-CoA acyltransferase: SNOUR_05125, SNOUR_11955, SNOUR_28620, scp2.

Other genes on the map:
SNOUR_09080: fatty acid-CoA racemase [K01796; EC 5.1.99.4]
SNOUR_40720: ferredoxin [K04755]
SNOUR_28770: acyl dehydratase [K28218; EC 4.2.1.-]
SNOUR_23620: acyl-CoA dehydrogenase domain-containing protein [K28222; EC 1.3.99.-]
SNOUR_05090: short chain dehydrogenase [K28225; EC 1.1.-.-]
SNOUR_05100: enoyl-CoA hydratase [K28227; EC 4.1.-.-]
SNOUR_05145: acyl-CoA dehydrogenase [K28230; EC 1.3.99.-]
SNOUR_05155: acyl-CoA dehydrogenase domain protein [K28231; EC 1.3.99.-]
SNOUR_05140: 2-ketocyclohexanecarboxyl-CoA hydrolase [K28232; EC 4.2.1.-]

This pathway is Microbial metabolism in diverse environments - Streptomyces noursei ATCC 11455.
KEGG pathway snr01120

Modules complete in this genome:
Ectoine biosynthesis, aspartate => ectoine (M00033)
Pentose phosphate pathway (Pentose phosphate cycle) (M00004)
Pentose phosphate pathway, oxidative phase, glucose-6P => ribulose-5P (M00006)
Pentose phosphate pathway, non-oxidative phase, fructose-6P => ribose-5P (M00007)
Assimilatory sulfate reduction, sulfate => H2S (M00176)
Phosphate acetyltransferase-acetate kinase pathway, acetyl-CoA => acetate (M00579)
CAM (Crassulacean acid metabolism), dark (M00168)

Related pathways:
Glycolysis / Gluconeogenesis; Citrate cycle (TCA cycle); Pentose phosphate pathway; Fructose and mannose metabolism; Ascorbate and aldarate metabolism; Purine metabolism; Glycine, serine and threonine metabolism; Lysine biosynthesis; Lysine degradation; Tyrosine metabolism; Phenylalanine metabolism; Chlorocyclohexane and chlorobenzene degradation; Benzoate degradation; Fluorobenzoate degradation; Phosphonate and phosphinate metabolism; Inositol phosphate metabolism; Pyruvate metabolism; Xylene degradation; Toluene degradation; Chloroalkane and chloroalkene degradation; Naphthalene degradation; Aminobenzoate degradation; Glyoxylate and dicarboxylate metabolism; Nitrotoluene degradation; Styrene degradation; Methane metabolism; Carbon fixation by Calvin cycle; Other carbon fixation pathways; Vitamin B6 metabolism; Nicotinate and nicotinamide metabolism; Limonene degradation; Pinene, camphor and geraniol degradation; Nitrogen metabolism; Sulfur metabolism; Caprolactam degradation; Steroid degradation
